Reactions with no subsystem in an organism or community that the file does not name (part 9 of 12)
Subsystem of yeastGEM (demilappa/WorkshopTest1), a genome-scale metabolic model of an organism or community that the file does not name. It holds 1756 reactions and 333 genes.

1115. PI 4-P 5-kinase (1-18:1, 2-16:1), nucleus, EC 2.7.1.68
   ATP + 1-phosphatidyl-1D-myo-inositol 4-phosphate (1-18:1, 2-16:1) → ADP + H+ + 1-phosphatidyl-1D-myo-inositol 4,5-bisphosphate (1-18:1, 2-16:1)  (nucleus)
   Genes: MSS4
   Evidence: PMID 22345606

1116. PI 4,5-P2 phospholipase C (1-18:1, 2-16:1), nucleus, EC 3.1.4.11
   H2O + 1-phosphatidyl-1D-myo-inositol 4,5-bisphosphate (1-18:1, 2-16:1) → 1D-myo-inositol 1,4,5-trisphosphate + H+ + diglyceride (1-18:1, 2-16:1)  (nucleus)
   Genes: PLC1
   Evidence: PMID 17382260

1117. phosphatidylinositol 4-kinase (1-16:0, 2-18:1), nucleus, EC 2.7.1.67
   ATP + 1-phosphatidyl-1D-myo-inositol (1-16:0, 2-18:1) → ADP + H+ + 1-phosphatidyl-1D-myo-inositol 4-phosphate (1-16:0, 2-18:1)  (nucleus)
   Genes: PIK1
   Evidence: PMID 22345606

1118. PI 4-P 5-kinase (1-16:0, 2-18:1), nucleus, EC 2.7.1.68
   ATP + 1-phosphatidyl-1D-myo-inositol 4-phosphate (1-16:0, 2-18:1) → ADP + H+ + 1-phosphatidyl-1D-myo-inositol 4,5-bisphosphate (1-16:0, 2-18:1)  (nucleus)
   Genes: MSS4
   Evidence: PMID 22345606

1119. PI 4,5-P2 phospholipase C (1-16:0, 2-18:1), nucleus, EC 3.1.4.11
   H2O + 1-phosphatidyl-1D-myo-inositol 4,5-bisphosphate (1-16:0, 2-18:1) → 1D-myo-inositol 1,4,5-trisphosphate + H+ + diglyceride (1-16:0, 2-18:1)  (nucleus)
   Genes: PLC1
   Evidence: PMID 17382260

1120. phosphatidylinositol 4-kinase (1-16:1, 2-18:1), nucleus, EC 2.7.1.67
   ATP + 1-phosphatidyl-1D-myo-inositol (1-16:1, 2-18:1) → ADP + H+ + 1-phosphatidyl-1D-myo-inositol 4-phosphate (1-16:1, 2-18:1)  (nucleus)
   Genes: PIK1
   Evidence: PMID 22345606

1121. PI 4-P 5-kinase (1-16:1, 2-18:1), nucleus, EC 2.7.1.68
   ATP + 1-phosphatidyl-1D-myo-inositol 4-phosphate (1-16:1, 2-18:1) → ADP + H+ + 1-phosphatidyl-1D-myo-inositol 4,5-bisphosphate (1-16:1, 2-18:1)  (nucleus)
   Genes: MSS4
   Evidence: PMID 22345606

1122. PI 4,5-P2 phospholipase C (1-16:1, 2-18:1), nucleus, EC 3.1.4.11
   H2O + 1-phosphatidyl-1D-myo-inositol 4,5-bisphosphate (1-16:1, 2-18:1) → 1D-myo-inositol 1,4,5-trisphosphate + H+ + diglyceride (1-16:1, 2-18:1)  (nucleus)
   Genes: PLC1
   Evidence: PMID 17382260

1123. phosphatidylinositol 4-kinase (1-18:0, 2-18:1), nucleus, EC 2.7.1.67
   ATP + 1-phosphatidyl-1D-myo-inositol (1-18:0, 2-18:1) → ADP + H+ + 1-phosphatidyl-1D-myo-inositol 4-phosphate (1-18:0, 2-18:1)  (nucleus)
   Genes: PIK1
   Evidence: PMID 22345606

1124. PI 4-P 5-kinase (1-18:0, 2-18:1), nucleus, EC 2.7.1.68
   ATP + 1-phosphatidyl-1D-myo-inositol 4-phosphate (1-18:0, 2-18:1) → ADP + H+ + 1-phosphatidyl-1D-myo-inositol 4,5-bisphosphate (1-18:0, 2-18:1)  (nucleus)
   Genes: MSS4
   Evidence: PMID 22345606

1125. PI 4,5-P2 phospholipase C (1-18:0, 2-18:1), nucleus, EC 3.1.4.11
   H2O + 1-phosphatidyl-1D-myo-inositol 4,5-bisphosphate (1-18:0, 2-18:1) → 1D-myo-inositol 1,4,5-trisphosphate + H+ + diglyceride (1-18:0, 2-18:1)  (nucleus)
   Genes: PLC1
   Evidence: PMID 17382260

1126. phosphatidylinositol 4-kinase (1-18:1, 2-18:1), nucleus, EC 2.7.1.67
   ATP + 1-phosphatidyl-1D-myo-inositol (1-18:1, 2-18:1) → ADP + H+ + 1-phosphatidyl-1D-myo-inositol 4-phosphate (1-18:1, 2-18:1)  (nucleus)
   Genes: PIK1
   Evidence: PMID 22345606

1127. PI 4-P 5-kinase (1-18:1, 2-18:1), nucleus, EC 2.7.1.68
   ATP + 1-phosphatidyl-1D-myo-inositol 4-phosphate (1-18:1, 2-18:1) → ADP + H+ + 1-phosphatidyl-1D-myo-inositol 4,5-bisphosphate (1-18:1, 2-18:1)  (nucleus)
   Genes: MSS4
   Evidence: PMID 22345606

1128. PI 4,5-P2 phospholipase C (1-18:1, 2-18:1), nucleus, EC 3.1.4.11
   H2O + 1-phosphatidyl-1D-myo-inositol 4,5-bisphosphate (1-18:1, 2-18:1) → 1D-myo-inositol 1,4,5-trisphosphate + H+ + diglyceride (1-18:1, 2-18:1)  (nucleus)
   Genes: PLC1
   Evidence: PMID 17382260

1129. phosphatidylinositol 3-kinase (1-16:0, 2-16:1), vacuolar membrane, EC 2.7.1.137, 2.7.11.1
   1-phosphatidyl-1D-myo-inositol (1-16:0, 2-16:1) + ATP → H+ + ADP + 1-phosphatidyl-1D-myo-inositol 3-phosphate (1-16:0, 2-16:1)  (vacuolar membrane)
   Genes: VPS15 and VPS34
   Evidence: PMID 22345606

1130. PI 3-P 5-kinase (1-16:0, 2-16:1), vacuolar membrane, EC 2.7.1.150
   ATP + 1-phosphatidyl-1D-myo-inositol 3-phosphate (1-16:0, 2-16:1) → H+ + ADP + 1-phosphatidyl-1D-myo-inositol 3,5-bisphosphate (1-16:0, 2-16:1)  (vacuolar membrane)
   Genes: FAB1
   Evidence: PMID 22345606

1131. PI 3,5-P2 phosphatase (1-16:0, 2-16:1), vacuolar membrane, EC 3.1.3.-
   H2O + 1-phosphatidyl-1D-myo-inositol 3,5-bisphosphate (1-16:0, 2-16:1) → phosphate + 1-phosphatidyl-1D-myo-inositol 3-phosphate (1-16:0, 2-16:1)  (vacuolar membrane)
   Genes: VAC14 and FIG4
   Evidence: PMID 22345606

1132. phosphatidylinositol 3-kinase (1-16:1, 2-16:1), vacuolar membrane, EC 2.7.1.137, 2.7.11.1
   ATP + 1-phosphatidyl-1D-myo-inositol (1-16:1, 2-16:1) → H+ + ADP + 1-phosphatidyl-1D-myo-inositol 3-phosphate (1-16:1, 2-16:1)  (vacuolar membrane)
   Genes: VPS15 and VPS34
   Evidence: PMID 22345606

1133. PI 3-P 5-kinase (1-16:1, 2-16:1), vacuolar membrane, EC 2.7.1.150
   ATP + 1-phosphatidyl-1D-myo-inositol 3-phosphate (1-16:1, 2-16:1) → H+ + ADP + 1-phosphatidyl-1D-myo-inositol 3,5-bisphosphate (1-16:1, 2-16:1)  (vacuolar membrane)
   Genes: FAB1
   Evidence: PMID 22345606

1134. PI 3,5-P2 phosphatase (1-16:1, 2-16:1), vacuolar membrane, EC 3.1.3.-
   H2O + 1-phosphatidyl-1D-myo-inositol 3,5-bisphosphate (1-16:1, 2-16:1) → phosphate + 1-phosphatidyl-1D-myo-inositol 3-phosphate (1-16:1, 2-16:1)  (vacuolar membrane)
   Genes: VAC14 and FIG4
   Evidence: PMID 22345606

1135. phosphatidylinositol 3-kinase (1-18:0, 2-16:1), vacuolar membrane, EC 2.7.1.137, 2.7.11.1
   ATP + 1-phosphatidyl-1D-myo-inositol (1-18:0, 2-16:1) → H+ + ADP + 1-phosphatidyl-1D-myo-inositol 3-phosphate (1-18:0, 2-16:1)  (vacuolar membrane)
   Genes: VPS15 and VPS34
   Evidence: PMID 22345606

1136. PI 3-P 5-kinase (1-18:0, 2-16:1), vacuolar membrane, EC 2.7.1.150
   ATP + 1-phosphatidyl-1D-myo-inositol 3-phosphate (1-18:0, 2-16:1) → H+ + ADP + 1-phosphatidyl-1D-myo-inositol 3,5-bisphosphate (1-18:0, 2-16:1)  (vacuolar membrane)
   Genes: FAB1
   Evidence: PMID 22345606

1137. PI 3,5-P2 phosphatase (1-18:0, 2-16:1), vacuolar membrane, EC 3.1.3.-
   H2O + 1-phosphatidyl-1D-myo-inositol 3,5-bisphosphate (1-18:0, 2-16:1) → phosphate + 1-phosphatidyl-1D-myo-inositol 3-phosphate (1-18:0, 2-16:1)  (vacuolar membrane)
   Genes: VAC14 and FIG4
   Evidence: PMID 22345606

1138. phosphatidylinositol 3-kinase (1-18:1, 2-16:1), vacuolar membrane, EC 2.7.1.137, 2.7.11.1
   ATP + 1-phosphatidyl-1D-myo-inositol (1-18:1, 2-16:1) → H+ + ADP + 1-phosphatidyl-1D-myo-inositol 3-phosphate (1-18:1, 2-16:1)  (vacuolar membrane)
   Genes: VPS15 and VPS34
   Evidence: PMID 22345606

1139. PI 3-P 5-kinase (1-18:1, 2-16:1), vacuolar membrane, EC 2.7.1.150
   ATP + 1-phosphatidyl-1D-myo-inositol 3-phosphate (1-18:1, 2-16:1) → H+ + ADP + 1-phosphatidyl-1D-myo-inositol 3,5-bisphosphate (1-18:1, 2-16:1)  (vacuolar membrane)
   Genes: FAB1
   Evidence: PMID 22345606

1140. PI 3,5-P2 phosphatase (1-18:1, 2-16:1), vacuolar membrane, EC 3.1.3.-
   H2O + 1-phosphatidyl-1D-myo-inositol 3,5-bisphosphate (1-18:1, 2-16:1) → phosphate + 1-phosphatidyl-1D-myo-inositol 3-phosphate (1-18:1, 2-16:1)  (vacuolar membrane)
   Genes: VAC14 and FIG4
   Evidence: PMID 22345606

1141. phosphatidylinositol 3-kinase (1-16:0, 2-18:1), vacuolar membrane, EC 2.7.1.137, 2.7.11.1
   ATP + 1-phosphatidyl-1D-myo-inositol (1-16:0, 2-18:1) → H+ + ADP + 1-phosphatidyl-1D-myo-inositol 3-phosphate (1-16:0, 2-18:1)  (vacuolar membrane)
   Genes: VPS15 and VPS34
   Evidence: PMID 22345606

1142. PI 3-P 5-kinase (1-16:0, 2-18:1), vacuolar membrane, EC 2.7.1.150
   ATP + 1-phosphatidyl-1D-myo-inositol 3-phosphate (1-16:0, 2-18:1) → H+ + ADP + 1-phosphatidyl-1D-myo-inositol 3,5-bisphosphate (1-16:0, 2-18:1)  (vacuolar membrane)
   Genes: FAB1
   Evidence: PMID 22345606

1143. PI 3,5-P2 phosphatase (1-16:0, 2-18:1), vacuolar membrane, EC 3.1.3.-
   H2O + 1-phosphatidyl-1D-myo-inositol 3,5-bisphosphate (1-16:0, 2-18:1) → phosphate + 1-phosphatidyl-1D-myo-inositol 3-phosphate (1-16:0, 2-18:1)  (vacuolar membrane)
   Genes: VAC14 and FIG4
   Evidence: PMID 22345606

1144. phosphatidylinositol 3-kinase (1-16:1, 2-18:1), vacuolar membrane, EC 2.7.1.137, 2.7.11.1
   ATP + 1-phosphatidyl-1D-myo-inositol (1-16:1, 2-18:1) → H+ + ADP + 1-phosphatidyl-1D-myo-inositol 3-phosphate (1-16:1, 2-18:1)  (vacuolar membrane)
   Genes: VPS15 and VPS34
   Evidence: PMID 22345606

1145. PI 3-P 5-kinase (1-16:1, 2-18:1), vacuolar membrane, EC 2.7.1.150
   ATP + 1-phosphatidyl-1D-myo-inositol 3-phosphate (1-16:1, 2-18:1) → H+ + ADP + 1-phosphatidyl-1D-myo-inositol 3,5-bisphosphate (1-16:1, 2-18:1)  (vacuolar membrane)
   Genes: FAB1
   Evidence: PMID 22345606

1146. PI 3,5-P2 phosphatase (1-16:1, 2-18:1), vacuolar membrane, EC 3.1.3.-
   H2O + 1-phosphatidyl-1D-myo-inositol 3,5-bisphosphate (1-16:1, 2-18:1) → phosphate + 1-phosphatidyl-1D-myo-inositol 3-phosphate (1-16:1, 2-18:1)  (vacuolar membrane)
   Genes: VAC14 and FIG4
   Evidence: PMID 22345606

1147. phosphatidylinositol 3-kinase (1-18:0, 2-18:1), vacuolar membrane, EC 2.7.1.137, 2.7.11.1
   ATP + 1-phosphatidyl-1D-myo-inositol (1-18:0, 2-18:1) → H+ + ADP + 1-phosphatidyl-1D-myo-inositol 3-phosphate (1-18:0, 2-18:1)  (vacuolar membrane)
   Genes: VPS15 and VPS34
   Evidence: PMID 22345606

1148. PI 3-P 5-kinase (1-18:0, 2-18:1), vacuolar membrane, EC 2.7.1.150
   ATP + 1-phosphatidyl-1D-myo-inositol 3-phosphate (1-18:0, 2-18:1) → H+ + ADP + 1-phosphatidyl-1D-myo-inositol 3,5-bisphosphate (1-18:0, 2-18:1)  (vacuolar membrane)
   Genes: FAB1
   Evidence: PMID 22345606

1149. PI 3,5-P2 phosphatase (1-18:0, 2-18:1), vacuolar membrane, EC 3.1.3.-
   H2O + 1-phosphatidyl-1D-myo-inositol 3,5-bisphosphate (1-18:0, 2-18:1) → phosphate + 1-phosphatidyl-1D-myo-inositol 3-phosphate (1-18:0, 2-18:1)  (vacuolar membrane)
   Genes: VAC14 and FIG4
   Evidence: PMID 22345606

1150. phosphatidylinositol 3-kinase (1-18:1, 2-18:1), vacuolar membrane, EC 2.7.1.137, 2.7.11.1
   ATP + 1-phosphatidyl-1D-myo-inositol (1-18:1, 2-18:1) → H+ + ADP + 1-phosphatidyl-1D-myo-inositol 3-phosphate (1-18:1, 2-18:1)  (vacuolar membrane)
   Genes: VPS15 and VPS34
   Evidence: PMID 22345606

1151. PI 3-P 5-kinase (1-18:1, 2-18:1), vacuolar membrane, EC 2.7.1.150
   ATP + 1-phosphatidyl-1D-myo-inositol 3-phosphate (1-18:1, 2-18:1) → H+ + ADP + 1-phosphatidyl-1D-myo-inositol 3,5-bisphosphate (1-18:1, 2-18:1)  (vacuolar membrane)
   Genes: FAB1
   Evidence: PMID 22345606

1152. PI 3,5-P2 phosphatase (1-18:1, 2-18:1), vacuolar membrane, EC 3.1.3.-
   H2O + 1-phosphatidyl-1D-myo-inositol 3,5-bisphosphate (1-18:1, 2-18:1) → phosphate + 1-phosphatidyl-1D-myo-inositol 3-phosphate (1-18:1, 2-18:1)  (vacuolar membrane)
   Genes: VAC14 and FIG4
   Evidence: PMID 22345606

1153. PC phospholipase B (1-16:0, 2-16:1), cell envelope, EC 3.1.1.5
   phosphatidylcholine (1-16:0, 2-16:1) + H2O → H+ + 1-acylglycerophosphocholine (16:0) + palmitoleate  (cell envelope)
   Genes: PLB1
   Evidence: PMID 22345606

1154. LPC phospholipase B (16:0), cell envelope, EC 3.1.1.5
   H2O + 1-acylglycerophosphocholine (16:0) → H+ + sn-glycero-3-phosphocholine + palmitate  (cell envelope)
   Genes: PLB1
   Evidence: PMID 22345606

1155. PC phospholipase B (1-16:1, 2-16:1), cell envelope, EC 3.1.1.5
   H2O + phosphatidylcholine (1-16:1, 2-16:1) → H+ + palmitoleate + 1-acylglycerophosphocholine (16:1)  (cell envelope)
   Genes: PLB1
   Evidence: PMID 22345606

1156. LPC phospholipase B (16:1), cell envelope, EC 3.1.1.5
   H2O + 1-acylglycerophosphocholine (16:1) → H+ + sn-glycero-3-phosphocholine + palmitoleate  (cell envelope)
   Genes: PLB1
   Evidence: PMID 22345606

1157. PC phospholipase B (1-18:0, 2-16:1), cell envelope, EC 3.1.1.5
   H2O + phosphatidylcholine (1-18:0, 2-16:1) → H+ + palmitoleate + 1-acylglycerophosphocholine (18:0)  (cell envelope)
   Genes: PLB1
   Evidence: PMID 22345606

1158. LPC phospholipase B (18:0), cell envelope, EC 3.1.1.5
   H2O + 1-acylglycerophosphocholine (18:0) → H+ + sn-glycero-3-phosphocholine + stearate  (cell envelope)
   Genes: PLB1
   Evidence: PMID 22345606

1159. PC phospholipase B (1-18:1, 2-16:1), cell envelope, EC 3.1.1.5
   H2O + phosphatidylcholine (1-18:1, 2-16:1) → H+ + palmitoleate + 1-acylglycerophosphocholine (18:1)  (cell envelope)
   Genes: PLB1
   Evidence: PMID 22345606

1160. LPC phospholipase B (18:1), cell envelope, EC 3.1.1.5
   H2O + 1-acylglycerophosphocholine (18:1) → H+ + sn-glycero-3-phosphocholine + oleate  (cell envelope)
   Genes: PLB1
   Evidence: PMID 22345606

1161. PC phospholipase B (1-16:0, 2-18:1), cell envelope, EC 3.1.1.5
   H2O + phosphatidylcholine (1-16:0, 2-18:1) → H+ + 1-acylglycerophosphocholine (16:0) + oleate  (cell envelope)
   Genes: PLB1
   Evidence: PMID 22345606

1162. PC phospholipase B (1-16:1, 2-18:1), cell envelope, EC 3.1.1.5
   H2O + phosphatidylcholine (1-16:1, 2-18:1) → H+ + 1-acylglycerophosphocholine (16:1) + oleate  (cell envelope)
   Genes: PLB1
   Evidence: PMID 22345606

1163. PC phospholipase B (1-18:0, 2-18:1), cell envelope, EC 3.1.1.5
   H2O + phosphatidylcholine (1-18:0, 2-18:1) → H+ + 1-acylglycerophosphocholine (18:0) + oleate  (cell envelope)
   Genes: PLB1
   Evidence: PMID 22345606

1164. PC phospholipase B (1-18:1, 2-18:1), cell envelope, EC 3.1.1.5
   H2O + phosphatidylcholine (1-18:1, 2-18:1) → H+ + 1-acylglycerophosphocholine (18:1) + oleate  (cell envelope)
   Genes: PLB1
   Evidence: PMID 22345606

1165. PE phospholipase B (1-16:0, 2-16:1), cell envelope, EC 3.1.1.5
   H2O + phosphatidylethanolamine (1-16:0, 2-16:1) → H+ + palmitoleate + 1-acylglycerophosphoethanolamine (16:0)  (cell envelope)
   Genes: PLB2 or PLB1
   Evidence: PMID 22345606

1166. LPE phospholipase B (16:0), cell envelope, EC 3.1.1.5
   H2O + 1-acylglycerophosphoethanolamine (16:0) → H+ + palmitate + sn-glycero-3-phosphoethanolamine  (cell envelope)
   Genes: PLB2 or PLB1
   Evidence: PMID 22345606

1167. PE phospholipase B (1-16:1, 2-16:1), cell envelope, EC 3.1.1.5
   H2O + phosphatidylethanolamine (1-16:1, 2-16:1) → H+ + palmitoleate + 1-acylglycerophosphoethanolamine (16:1)  (cell envelope)
   Genes: PLB2 or PLB1
   Evidence: PMID 22345606

1168. LPE phospholipase B (16:1), cell envelope, EC 3.1.1.5
   H2O + 1-acylglycerophosphoethanolamine (16:1) → H+ + palmitoleate + sn-glycero-3-phosphoethanolamine  (cell envelope)
   Genes: PLB2 or PLB1
   Evidence: PMID 22345606

1169. PE phospholipase B (1-18:0, 2-16:1), cell envelope, EC 3.1.1.5
   H2O + phosphatidylethanolamine (1-18:0, 2-16:1) → H+ + palmitoleate + 1-acylglycerophosphoethanolamine (18:0)  (cell envelope)
   Genes: PLB2 or PLB1
   Evidence: PMID 22345606

1170. LPE phospholipase B (18:0), cell envelope, EC 3.1.1.5
   H2O + 1-acylglycerophosphoethanolamine (18:0) → H+ + stearate + sn-glycero-3-phosphoethanolamine  (cell envelope)
   Genes: PLB2 or PLB1
   Evidence: PMID 22345606

1171. PE phospholipase B (1-18:1, 2-16:1), cell envelope, EC 3.1.1.5
   H2O + phosphatidylethanolamine (1-18:1, 2-16:1) → H+ + palmitoleate + 1-acylglycerophosphoethanolamine (18:1)  (cell envelope)
   Genes: PLB2 or PLB1
   Evidence: PMID 22345606

1172. LPE phospholipase B (18:1), cell envelope, EC 3.1.1.5
   H2O + 1-acylglycerophosphoethanolamine (18:1) → H+ + oleate + sn-glycero-3-phosphoethanolamine  (cell envelope)
   Genes: PLB2 or PLB1
   Evidence: PMID 22345606

1173. PE phospholipase B (1-16:0, 2-18:1), cell envelope, EC 3.1.1.5
   H2O + phosphatidylethanolamine (1-16:0, 2-18:1) → H+ + oleate + 1-acylglycerophosphoethanolamine (16:0)  (cell envelope)
   Genes: PLB2 or PLB1
   Evidence: PMID 22345606

1174. PE phospholipase B (1-16:1, 2-18:1), cell envelope, EC 3.1.1.5
   H2O + phosphatidylethanolamine (1-16:1, 2-18:1) → H+ + oleate + 1-acylglycerophosphoethanolamine (16:1)  (cell envelope)
   Genes: PLB2 or PLB1
   Evidence: PMID 22345606

1175. PE phospholipase B (1-18:0, 2-18:1), cell envelope, EC 3.1.1.5
   H2O + phosphatidylethanolamine (1-18:0, 2-18:1) → H+ + oleate + 1-acylglycerophosphoethanolamine (18:0)  (cell envelope)
   Genes: PLB2 or PLB1
   Evidence: PMID 22345606

1176. PE phospholipase B (1-18:1, 2-18:1), cell envelope, EC 3.1.1.5
   H2O + phosphatidylethanolamine (1-18:1, 2-18:1) → H+ + oleate + 1-acylglycerophosphoethanolamine (18:1)  (cell envelope)
   Genes: PLB2 or PLB1
   Evidence: PMID 22345606

1177. PS phospholipase B (1-16:0, 2-16:1), cell envelope, EC 3.1.1.5
   H2O + phosphatidyl-L-serine (1-16:0, 2-16:1) → H+ + palmitoleate + 1-acylglycerophosphoserine (16:0)  (cell envelope)
   Genes: PLB2 or PLB3
   Evidence: PMID 22345606

1178. LPS phospholipase B (16:0), cell envelope, EC 3.1.1.5
   H2O + 1-acylglycerophosphoserine (16:0) → H+ + palmitate + sn-glycero-3-phosphoserine  (cell envelope)
   Genes: PLB2 or PLB3
   Evidence: PMID 22345606

1179. PS phospholipase B (1-16:1, 2-16:1), cell envelope, EC 3.1.1.5
   H2O + phosphatidyl-L-serine (1-16:1, 2-16:1) → H+ + palmitoleate + 1-acylglycerophosphoserine (16:1)  (cell envelope)
   Genes: PLB2 or PLB3
   Evidence: PMID 22345606

1180. LPS phospholipase B (16:1), cell envelope, EC 3.1.1.5
   H2O + 1-acylglycerophosphoserine (16:1) → H+ + palmitoleate + sn-glycero-3-phosphoserine  (cell envelope)
   Genes: PLB2 or PLB3
   Evidence: PMID 22345606

1181. PS phospholipase B (1-18:0, 2-16:1), cell envelope, EC 3.1.1.5
   H2O + phosphatidyl-L-serine (1-18:0, 2-16:1) → H+ + palmitoleate + 1-acylglycerophosphoserine (18:0)  (cell envelope)
   Genes: PLB2 or PLB3
   Evidence: PMID 22345606

1182. LPS phospholipase B (18:0), cell envelope, EC 3.1.1.5
   H2O + 1-acylglycerophosphoserine (18:0) → H+ + stearate + sn-glycero-3-phosphoserine  (cell envelope)
   Genes: PLB2 or PLB3
   Evidence: PMID 22345606

1183. PS phospholipase B (1-18:1, 2-16:1), cell envelope, EC 3.1.1.5
   H2O + phosphatidyl-L-serine (1-18:1, 2-16:1) → H+ + palmitoleate + 1-acylglycerophosphoserine (18:1)  (cell envelope)
   Genes: PLB2 or PLB3
   Evidence: PMID 22345606

1184. LPS phospholipase B (18:1), cell envelope, EC 3.1.1.5
   H2O + 1-acylglycerophosphoserine (18:1) → H+ + oleate + sn-glycero-3-phosphoserine  (cell envelope)
   Genes: PLB2 or PLB3
   Evidence: PMID 22345606

1185. PS phospholipase B (1-16:0, 2-18:1), cell envelope, EC 3.1.1.5
   H2O + phosphatidyl-L-serine (1-16:0, 2-18:1) → H+ + oleate + 1-acylglycerophosphoserine (16:0)  (cell envelope)
   Genes: PLB2 or PLB3
   Evidence: PMID 22345606

1186. PS phospholipase B (1-16:1, 2-18:1), cell envelope, EC 3.1.1.5
   H2O + phosphatidyl-L-serine (1-16:1, 2-18:1) → H+ + oleate + 1-acylglycerophosphoserine (16:1)  (cell envelope)
   Genes: PLB2 or PLB3
   Evidence: PMID 22345606

1187. PS phospholipase B (1-18:0, 2-18:1), cell envelope, EC 3.1.1.5
   H2O + phosphatidyl-L-serine (1-18:0, 2-18:1) → H+ + oleate + 1-acylglycerophosphoserine (18:0)  (cell envelope)
   Genes: PLB2 or PLB3
   Evidence: PMID 22345606

1188. PS phospholipase B (1-18:1, 2-18:1), cell envelope, EC 3.1.1.5
   H2O + phosphatidyl-L-serine (1-18:1, 2-18:1) → H+ + oleate + 1-acylglycerophosphoserine (18:1)  (cell envelope)
   Genes: PLB2 or PLB3
   Evidence: PMID 22345606

1189. PI 4,5-P2 phospholipase C (1-16:0, 2-16:1), cytoplasm, EC 3.1.4.11
   H2O + 1-phosphatidyl-1D-myo-inositol 4,5-bisphosphate (1-16:0, 2-16:1) → H+ + diglyceride (1-16:0, 2-16:1) + 1D-myo-inositol 1,4,5-trisphosphate  (cytoplasm)
   Genes: PLC1
   Evidence: PMID 17382260

1190. PI 4,5-P2 phospholipase C (1-16:1, 2-16:1), cytoplasm, EC 3.1.4.11
   H2O + 1-phosphatidyl-1D-myo-inositol 4,5-bisphosphate (1-16:1, 2-16:1) → H+ + 1D-myo-inositol 1,4,5-trisphosphate + diglyceride (1-16:1, 2-16:1)  (cytoplasm)
   Genes: PLC1
   Evidence: PMID 17382260

1191. PI 4,5-P2 phospholipase C (1-18:0, 2-16:1), cytoplasm, EC 3.1.4.11
   H2O + 1-phosphatidyl-1D-myo-inositol 4,5-bisphosphate (1-18:0, 2-16:1) → H+ + 1D-myo-inositol 1,4,5-trisphosphate + diglyceride (1-18:0, 2-16:1)  (cytoplasm)
   Genes: PLC1
   Evidence: PMID 17382260

1192. PI 4,5-P2 phospholipase C (1-18:1, 2-16:1), cytoplasm, EC 3.1.4.11
   H2O + 1-phosphatidyl-1D-myo-inositol 4,5-bisphosphate (1-18:1, 2-16:1) → H+ + 1D-myo-inositol 1,4,5-trisphosphate + diglyceride (1-18:1, 2-16:1)  (cytoplasm)
   Genes: PLC1
   Evidence: PMID 17382260

1193. PI 4,5-P2 phospholipase C (1-16:0, 2-18:1), cytoplasm, EC 3.1.4.11
   H2O + 1-phosphatidyl-1D-myo-inositol 4,5-bisphosphate (1-16:0, 2-18:1) → H+ + 1D-myo-inositol 1,4,5-trisphosphate + diglyceride (1-16:0, 2-18:1)  (cytoplasm)
   Genes: PLC1
   Evidence: PMID 17382260

1194. PI 4,5-P2 phospholipase C (1-16:1, 2-18:1), cytoplasm, EC 3.1.4.11
   H2O + 1-phosphatidyl-1D-myo-inositol 4,5-bisphosphate (1-16:1, 2-18:1) → H+ + 1D-myo-inositol 1,4,5-trisphosphate + diglyceride (1-16:1, 2-18:1)  (cytoplasm)
   Genes: PLC1
   Evidence: PMID 17382260

1195. PI 4,5-P2 phospholipase C (1-18:0, 2-18:1), cytoplasm, EC 3.1.4.11
   H2O + 1-phosphatidyl-1D-myo-inositol 4,5-bisphosphate (1-18:0, 2-18:1) → H+ + 1D-myo-inositol 1,4,5-trisphosphate + diglyceride (1-18:0, 2-18:1)  (cytoplasm)
   Genes: PLC1
   Evidence: PMID 17382260

1196. PI 4,5-P2 phospholipase C (1-18:1, 2-18:1), cytoplasm, EC 3.1.4.11
   H2O + 1-phosphatidyl-1D-myo-inositol 4,5-bisphosphate (1-18:1, 2-18:1) → H+ + 1D-myo-inositol 1,4,5-trisphosphate + diglyceride (1-18:1, 2-18:1)  (cytoplasm)
   Genes: PLC1
   Evidence: PMID 17382260

1197. PC phospholipase D (1-16:0, 2-16:1), cell envelope, EC 3.1.4.4
   phosphatidylcholine (1-16:0, 2-16:1) + H2O → choline + H+ + phosphatidate (1-16:0, 2-16:1)  (cell envelope)
   Genes: SPO14
   Evidence: PMID 22345606

1198. PC phospholipase D (1-16:1, 2-16:1), cell envelope, EC 3.1.4.4
   H2O + phosphatidylcholine (1-16:1, 2-16:1) → choline + H+ + phosphatidate (1-16:1, 2-16:1)  (cell envelope)
   Genes: SPO14
   Evidence: PMID 22345606

1199. PC phospholipase D (1-18:0, 2-16:1), cell envelope, EC 3.1.4.4
   H2O + phosphatidylcholine (1-18:0, 2-16:1) → choline + H+ + phosphatidate (1-18:0, 2-16:1)  (cell envelope)
   Genes: SPO14
   Evidence: PMID 22345606

1200. PC phospholipase D (1-18:1, 2-16:1), cell envelope, EC 3.1.4.4
   H2O + phosphatidylcholine (1-18:1, 2-16:1) → choline + H+ + phosphatidate (1-18:1, 2-16:1)  (cell envelope)
   Genes: SPO14
   Evidence: PMID 22345606

1201. PC phospholipase D (1-16:0, 2-18:1), cell envelope, EC 3.1.4.4
   H2O + phosphatidylcholine (1-16:0, 2-18:1) → choline + H+ + phosphatidate (1-16:0, 2-18:1)  (cell envelope)
   Genes: SPO14
   Evidence: PMID 22345606

1202. PC phospholipase D (1-16:1, 2-18:1), cell envelope, EC 3.1.4.4
   H2O + phosphatidylcholine (1-16:1, 2-18:1) → choline + H+ + phosphatidate (1-16:1, 2-18:1)  (cell envelope)
   Genes: SPO14
   Evidence: PMID 22345606

1203. PC phospholipase D (1-18:0, 2-18:1), cell envelope, EC 3.1.4.4
   H2O + phosphatidylcholine (1-18:0, 2-18:1) → choline + H+ + phosphatidate (1-18:0, 2-18:1)  (cell envelope)
   Genes: SPO14
   Evidence: PMID 22345606

1204. PC phospholipase D (1-18:1, 2-18:1), cell envelope, EC 3.1.4.4
   H2O + phosphatidylcholine (1-18:1, 2-18:1) → choline + H+ + phosphatidate (1-18:1, 2-18:1)  (cell envelope)
   Genes: SPO14
   Evidence: PMID 22345606

1205. PI 3-P phosphatase (1-16:0, 2-16:1), ER membrane, EC 3.1.3.-
   H2O + 1-phosphatidyl-1D-myo-inositol 3-phosphate (1-16:0, 2-16:1) → phosphate + 1-phosphatidyl-1D-myo-inositol (1-16:0, 2-16:1)  (endoplasmic reticulum membrane)
   Genes: SAC1
   Evidence: PMID 22345606

1206. PI 3-P phosphatase (1-16:1, 2-16:1), ER membrane, EC 3.1.3.-
   H2O + 1-phosphatidyl-1D-myo-inositol 3-phosphate (1-16:1, 2-16:1) → phosphate + 1-phosphatidyl-1D-myo-inositol (1-16:1, 2-16:1)  (endoplasmic reticulum membrane)
   Genes: SAC1
   Evidence: PMID 22345606

1207. PI 3-P phosphatase (1-18:0, 2-16:1), ER membrane, EC 3.1.3.-
   H2O + 1-phosphatidyl-1D-myo-inositol 3-phosphate (1-18:0, 2-16:1) → phosphate + 1-phosphatidyl-1D-myo-inositol (1-18:0, 2-16:1)  (endoplasmic reticulum membrane)
   Genes: SAC1
   Evidence: PMID 22345606

1208. PI 3-P phosphatase (1-18:1, 2-16:1), ER membrane, EC 3.1.3.-
   H2O + 1-phosphatidyl-1D-myo-inositol 3-phosphate (1-18:1, 2-16:1) → phosphate + 1-phosphatidyl-1D-myo-inositol (1-18:1, 2-16:1)  (endoplasmic reticulum membrane)
   Genes: SAC1
   Evidence: PMID 22345606

1209. PI 3-P phosphatase (1-16:0, 2-18:1), ER membrane, EC 3.1.3.-
   H2O + 1-phosphatidyl-1D-myo-inositol 3-phosphate (1-16:0, 2-18:1) → phosphate + 1-phosphatidyl-1D-myo-inositol (1-16:0, 2-18:1)  (endoplasmic reticulum membrane)
   Genes: SAC1
   Evidence: PMID 22345606

1210. PI 3-P phosphatase (1-16:1, 2-18:1), ER membrane, EC 3.1.3.-
   H2O + 1-phosphatidyl-1D-myo-inositol 3-phosphate (1-16:1, 2-18:1) → phosphate + 1-phosphatidyl-1D-myo-inositol (1-16:1, 2-18:1)  (endoplasmic reticulum membrane)
   Genes: SAC1
   Evidence: PMID 22345606

1211. PI 3-P phosphatase (1-18:0, 2-18:1), ER membrane, EC 3.1.3.-
   H2O + 1-phosphatidyl-1D-myo-inositol 3-phosphate (1-18:0, 2-18:1) → phosphate + 1-phosphatidyl-1D-myo-inositol (1-18:0, 2-18:1)  (endoplasmic reticulum membrane)
   Genes: SAC1
   Evidence: PMID 22345606

1212. PI 3-P phosphatase (1-18:1, 2-18:1), ER membrane, EC 3.1.3.-
   H2O + 1-phosphatidyl-1D-myo-inositol 3-phosphate (1-18:1, 2-18:1) → phosphate + 1-phosphatidyl-1D-myo-inositol (1-18:1, 2-18:1)  (endoplasmic reticulum membrane)
   Genes: SAC1
   Evidence: PMID 22345606

1213. PI 3-P phosphatase (1-16:0, 2-16:1), Golgi membrane, EC 3.1.3.-
   H2O + 1-phosphatidyl-1D-myo-inositol 3-phosphate (1-16:0, 2-16:1) → phosphate + 1-phosphatidyl-1D-myo-inositol (1-16:0, 2-16:1)  (Golgi membrane)
   Genes: SAC1
   Evidence: PMID 22345606

1214. phosphatidylinositol 4-kinase (1-16:0, 2-16:1), Golgi membrane, EC 2.7.1.67
   1-phosphatidyl-1D-myo-inositol (1-16:0, 2-16:1) + ATP → H+ + ADP + 1-phosphatidyl-1D-myo-inositol 4-phosphate (1-16:0, 2-16:1)  (Golgi membrane)
   Genes: FRQ1 and PIK1
   Evidence: PMID 22345606

1215. PI 4-P phosphatase (1-16:0, 2-16:1), Golgi membrane, EC 3.1.3.-
   H2O + 1-phosphatidyl-1D-myo-inositol 4-phosphate (1-16:0, 2-16:1) → phosphate + 1-phosphatidyl-1D-myo-inositol (1-16:0, 2-16:1)  (Golgi membrane)
   Genes: SAC1
   Evidence: PMID 22345606

1216. PI 3-P phosphatase (1-16:1, 2-16:1), Golgi membrane, EC 3.1.3.-
   H2O + 1-phosphatidyl-1D-myo-inositol 3-phosphate (1-16:1, 2-16:1) → phosphate + 1-phosphatidyl-1D-myo-inositol (1-16:1, 2-16:1)  (Golgi membrane)
   Genes: SAC1
   Evidence: PMID 22345606

1217. phosphatidylinositol 4-kinase (1-16:1, 2-16:1), Golgi membrane, EC 2.7.1.67
   ATP + 1-phosphatidyl-1D-myo-inositol (1-16:1, 2-16:1) → H+ + ADP + 1-phosphatidyl-1D-myo-inositol 4-phosphate (1-16:1, 2-16:1)  (Golgi membrane)
   Genes: FRQ1 and PIK1
   Evidence: PMID 22345606

1218. PI 4-P phosphatase (1-16:1, 2-16:1), Golgi membrane, EC 3.1.3.-
   H2O + 1-phosphatidyl-1D-myo-inositol 4-phosphate (1-16:1, 2-16:1) → phosphate + 1-phosphatidyl-1D-myo-inositol (1-16:1, 2-16:1)  (Golgi membrane)
   Genes: SAC1
   Evidence: PMID 22345606

1219. PI 3-P phosphatase (1-18:0, 2-16:1), Golgi membrane, EC 3.1.3.-
   H2O + 1-phosphatidyl-1D-myo-inositol 3-phosphate (1-18:0, 2-16:1) → phosphate + 1-phosphatidyl-1D-myo-inositol (1-18:0, 2-16:1)  (Golgi membrane)
   Genes: SAC1
   Evidence: PMID 22345606

1220. phosphatidylinositol 4-kinase (1-18:0, 2-16:1), Golgi membrane, EC 2.7.1.67
   ATP + 1-phosphatidyl-1D-myo-inositol (1-18:0, 2-16:1) → H+ + ADP + 1-phosphatidyl-1D-myo-inositol 4-phosphate (1-18:0, 2-16:1)  (Golgi membrane)
   Genes: FRQ1 and PIK1
   Evidence: PMID 22345606

1221. PI 4-P phosphatase (1-18:0, 2-16:1), Golgi membrane, EC 3.1.3.-
   H2O + 1-phosphatidyl-1D-myo-inositol 4-phosphate (1-18:0, 2-16:1) → phosphate + 1-phosphatidyl-1D-myo-inositol (1-18:0, 2-16:1)  (Golgi membrane)
   Genes: SAC1
   Evidence: PMID 22345606

1222. PI 3-P phosphatase (1-18:1, 2-16:1), Golgi membrane, EC 3.1.3.-
   H2O + 1-phosphatidyl-1D-myo-inositol 3-phosphate (1-18:1, 2-16:1) → phosphate + 1-phosphatidyl-1D-myo-inositol (1-18:1, 2-16:1)  (Golgi membrane)
   Genes: SAC1
   Evidence: PMID 22345606

1223. phosphatidylinositol 4-kinase (1-18:1, 2-16:1), Golgi membrane, EC 2.7.1.67
   ATP + 1-phosphatidyl-1D-myo-inositol (1-18:1, 2-16:1) → H+ + ADP + 1-phosphatidyl-1D-myo-inositol 4-phosphate (1-18:1, 2-16:1)  (Golgi membrane)
   Genes: FRQ1 and PIK1
   Evidence: PMID 22345606

1224. PI 4-P phosphatase (1-18:1, 2-16:1), Golgi membrane, EC 3.1.3.-
   H2O + 1-phosphatidyl-1D-myo-inositol 4-phosphate (1-18:1, 2-16:1) → phosphate + 1-phosphatidyl-1D-myo-inositol (1-18:1, 2-16:1)  (Golgi membrane)
   Genes: SAC1
   Evidence: PMID 22345606

1225. PI 3-P phosphatase (1-16:0, 2-18:1), Golgi membrane, EC 3.1.3.-
   H2O + 1-phosphatidyl-1D-myo-inositol 3-phosphate (1-16:0, 2-18:1) → phosphate + 1-phosphatidyl-1D-myo-inositol (1-16:0, 2-18:1)  (Golgi membrane)
   Genes: SAC1
   Evidence: PMID 22345606

1226. phosphatidylinositol 4-kinase (1-16:0, 2-18:1), Golgi membrane, EC 2.7.1.67
   ATP + 1-phosphatidyl-1D-myo-inositol (1-16:0, 2-18:1) → H+ + ADP + 1-phosphatidyl-1D-myo-inositol 4-phosphate (1-16:0, 2-18:1)  (Golgi membrane)
   Genes: FRQ1 and PIK1
   Evidence: PMID 22345606

1227. PI 4-P phosphatase (1-16:0, 2-18:1), Golgi membrane, EC 3.1.3.-
   H2O + 1-phosphatidyl-1D-myo-inositol 4-phosphate (1-16:0, 2-18:1) → phosphate + 1-phosphatidyl-1D-myo-inositol (1-16:0, 2-18:1)  (Golgi membrane)
   Genes: SAC1
   Evidence: PMID 22345606

1228. PI 3-P phosphatase (1-16:1, 2-18:1), Golgi membrane, EC 3.1.3.-
   H2O + 1-phosphatidyl-1D-myo-inositol 3-phosphate (1-16:1, 2-18:1) → phosphate + 1-phosphatidyl-1D-myo-inositol (1-16:1, 2-18:1)  (Golgi membrane)
   Genes: SAC1
   Evidence: PMID 22345606

1229. phosphatidylinositol 4-kinase (1-16:1, 2-18:1), Golgi membrane, EC 2.7.1.67
   ATP + 1-phosphatidyl-1D-myo-inositol (1-16:1, 2-18:1) → H+ + ADP + 1-phosphatidyl-1D-myo-inositol 4-phosphate (1-16:1, 2-18:1)  (Golgi membrane)
   Genes: FRQ1 and PIK1
   Evidence: PMID 22345606

1230. PI 4-P phosphatase (1-16:1, 2-18:1), Golgi membrane, EC 3.1.3.-
   H2O + 1-phosphatidyl-1D-myo-inositol 4-phosphate (1-16:1, 2-18:1) → phosphate + 1-phosphatidyl-1D-myo-inositol (1-16:1, 2-18:1)  (Golgi membrane)
   Genes: SAC1
   Evidence: PMID 22345606

1231. PI 3-P phosphatase (1-18:0, 2-18:1), Golgi membrane, EC 3.1.3.-
   H2O + 1-phosphatidyl-1D-myo-inositol 3-phosphate (1-18:0, 2-18:1) → phosphate + 1-phosphatidyl-1D-myo-inositol (1-18:0, 2-18:1)  (Golgi membrane)
   Genes: SAC1
   Evidence: PMID 22345606

1232. phosphatidylinositol 4-kinase (1-18:0, 2-18:1), Golgi membrane, EC 2.7.1.67
   ATP + 1-phosphatidyl-1D-myo-inositol (1-18:0, 2-18:1) → H+ + ADP + 1-phosphatidyl-1D-myo-inositol 4-phosphate (1-18:0, 2-18:1)  (Golgi membrane)
   Genes: FRQ1 and PIK1
   Evidence: PMID 22345606

1233. PI 4-P phosphatase (1-18:0, 2-18:1), Golgi membrane, EC 3.1.3.-
   H2O + 1-phosphatidyl-1D-myo-inositol 4-phosphate (1-18:0, 2-18:1) → phosphate + 1-phosphatidyl-1D-myo-inositol (1-18:0, 2-18:1)  (Golgi membrane)
   Genes: SAC1
   Evidence: PMID 22345606

1234. PI 3-P phosphatase (1-18:1, 2-18:1), Golgi membrane, EC 3.1.3.-
   H2O + 1-phosphatidyl-1D-myo-inositol 3-phosphate (1-18:1, 2-18:1) → phosphate + 1-phosphatidyl-1D-myo-inositol (1-18:1, 2-18:1)  (Golgi membrane)
   Genes: SAC1
   Evidence: PMID 22345606

1235. phosphatidylinositol 4-kinase (1-18:1, 2-18:1), Golgi membrane, EC 2.7.1.67
   ATP + 1-phosphatidyl-1D-myo-inositol (1-18:1, 2-18:1) → H+ + ADP + 1-phosphatidyl-1D-myo-inositol 4-phosphate (1-18:1, 2-18:1)  (Golgi membrane)
   Genes: FRQ1 and PIK1
   Evidence: PMID 22345606

1236. PI 4-P phosphatase (1-18:1, 2-18:1), Golgi membrane, EC 3.1.3.-
   H2O + 1-phosphatidyl-1D-myo-inositol 4-phosphate (1-18:1, 2-18:1) → phosphate + 1-phosphatidyl-1D-myo-inositol (1-18:1, 2-18:1)  (Golgi membrane)
   Genes: SAC1
   Evidence: PMID 22345606

1237. PI 3,5-P2 phosphatase (1-16:0, 2-16:1), cell envelope, EC 3.1.3.-, 3.1.3.36
   H2O + 1-phosphatidyl-1D-myo-inositol 3,5-bisphosphate (1-16:0, 2-16:1) → 1-phosphatidyl-1D-myo-inositol 3-phosphate (1-16:0, 2-16:1) + phosphate  (cell envelope)
   Genes: INP52 or INP53
   Evidence: PMID 22345606

1238. PI 3-P phosphatase (1-16:0, 2-16:1), cell envelope, EC 3.1.3.-, 3.1.3.36
   H2O + 1-phosphatidyl-1D-myo-inositol 3-phosphate (1-16:0, 2-16:1) → 1-phosphatidyl-1D-myo-inositol (1-16:0, 2-16:1) + phosphate  (cell envelope)
   Genes: INP52 or INP53
   Evidence: PMID 22345606

1239. phosphatidylinositol 4-kinase (1-16:0, 2-16:1), cell envelope, EC 2.7.1.67
   ATP + 1-phosphatidyl-1D-myo-inositol (1-16:0, 2-16:1) → H+ + ADP + 1-phosphatidyl-1D-myo-inositol 4-phosphate (1-16:0, 2-16:1)  (cell envelope)
   Genes: LSB6 or STT4
   Evidence: PMID 22345606

1240. PI 4-P 5-kinase (1-16:0, 2-16:1), cell envelope, EC 2.7.1.68
   ATP + 1-phosphatidyl-1D-myo-inositol 4-phosphate (1-16:0, 2-16:1) → H+ + ADP + 1-phosphatidyl-1D-myo-inositol 4,5-bisphosphate (1-16:0, 2-16:1)  (cell envelope)
   Genes: MSS4
   Evidence: PMID 22345606

1241. PI 4,5-P2 phosphatase (1-16:0, 2-16:1), cell envelope, EC 3.1.3.-, 3.1.3.36
   1-phosphatidyl-1D-myo-inositol 4,5-bisphosphate (1-16:0, 2-16:1) + H2O → 1-phosphatidyl-1D-myo-inositol 4-phosphate (1-16:0, 2-16:1) + phosphate  (cell envelope)
   Genes: INP51 or INP52 or INP53
   Evidence: PMID 22345606

1242. PI 4-P phosphatase (1-16:0, 2-16:1), cell envelope, EC 3.1.3.-, 3.1.3.36
   1-phosphatidyl-1D-myo-inositol 4-phosphate (1-16:0, 2-16:1) + H2O → 1-phosphatidyl-1D-myo-inositol (1-16:0, 2-16:1) + phosphate  (cell envelope)
   Genes: INP52 or INP53
   Evidence: PMID 22345606

1243. PI phospholipase B (1-16:0, 2-16:1), cell envelope, EC 3.1.1.5
   1-phosphatidyl-1D-myo-inositol (1-16:0, 2-16:1) + H2O → H+ + palmitoleate + 1-acylglycerophosphoinositol (16:0)  (cell envelope)
   Genes: PLB3
   Evidence: PMID 22345606

1244. LPI phospholipase B (16:0), cell envelope, EC 3.1.1.5
   H2O + 1-acylglycerophosphoinositol (16:0) → H+ + palmitate + 1-(sn-glycero-3-phospho)-1D-myo-inositol  (cell envelope)
   Genes: PLB3
   Evidence: PMID 22345606

1245. PI 3,5-P2 phosphatase (1-16:1, 2-16:1), cell envelope, EC 3.1.3.-, 3.1.3.36
   H2O + 1-phosphatidyl-1D-myo-inositol 3,5-bisphosphate (1-16:1, 2-16:1) → phosphate + 1-phosphatidyl-1D-myo-inositol 3-phosphate (1-16:1, 2-16:1)  (cell envelope)
   Genes: INP52 or INP53
   Evidence: PMID 22345606

1246. PI 3-P phosphatase (1-16:1, 2-16:1), cell envelope, EC 3.1.3.-, 3.1.3.36
   H2O + 1-phosphatidyl-1D-myo-inositol 3-phosphate (1-16:1, 2-16:1) → 1-phosphatidyl-1D-myo-inositol (1-16:1, 2-16:1) + phosphate  (cell envelope)
   Genes: INP52 or INP53
   Evidence: PMID 22345606

1247. phosphatidylinositol 4-kinase (1-16:1, 2-16:1), cell envelope, EC 2.7.1.67
   ATP + 1-phosphatidyl-1D-myo-inositol (1-16:1, 2-16:1) → H+ + ADP + 1-phosphatidyl-1D-myo-inositol 4-phosphate (1-16:1, 2-16:1)  (cell envelope)
   Genes: LSB6 or STT4
   Evidence: PMID 22345606

1248. PI 4-P 5-kinase (1-16:1, 2-16:1), cell envelope, EC 2.7.1.68
   ATP + 1-phosphatidyl-1D-myo-inositol 4-phosphate (1-16:1, 2-16:1) → H+ + ADP + 1-phosphatidyl-1D-myo-inositol 4,5-bisphosphate (1-16:1, 2-16:1)  (cell envelope)
   Genes: MSS4
   Evidence: PMID 22345606